One subsystem of ModelinRefCondition_mgdg184_6_9_12_15_c (bgoli/cbmpy-dev), a genome-scale metabolic model of an organism or community that the file does not name: 19 reactions.
The model file names no subsystems; reactions are grouped by the subsystem or pathway that their identifiers have in BiGG, VMH, KEGG or MetaCyc, so a group may be only a fragment of its pathway.

1. precorrin-6A reductase, EC 1.3.1.54
   H+ + Nicotinamide adenine dinucleotide phosphate - reduced + Precorrin 6A -> Nicotinamide adenine dinucleotide phosphate + Precorrin 6B  (cytosol)

2. precorrin-6Y C5,15-methyltransferase (decarboxylating), EC 2.1.1.132
   2 S-Adenosyl-L-methionine + Precorrin 6B -> 2 H+ + CO2 + 2 S-Adenosyl-L-homocysteine + Precorrin 8  (cytosol)

3. Hydrogenobyrinate  <=> Hydrogenobyrinate a,c diamide
   2 ATP + H2O + 2 L-Glutamine + Reduced ferredoxin + Hydrogenobyrinate -> 2 ADP + H+ + Diphosphate + 2 L-Glutamate + Oxidized ferredoxin + Hydrogenobyrinate a,c diamide  (cytosol)

4. chlorophyll a synthase, EC 2.5.1.62
   H+ + Chlorophyllide a + Phytyl diphosphate -> Diphosphate + Chlorophyll a  (cytosol)

5. precorrin-2 C20-methyltransferase, EC 2.1.1.130
   S-Adenosyl-L-methionine + dihydrosirohydrochlorin -> H+ + S-Adenosyl-L-homocysteine + Precorrin 3 A  (cytosol)

6. Precorrin 3A + Oxygen <=> Precorrin 3B
   H+ + 0.5 O2 + Precorrin 3 A -> Precorrin 3B  (cytosol)

7. precorrin-3B C17-methyltransferase, EC 2.1.1.131
   S-Adenosyl-L-methionine + Precorrin 3B -> 3 H+ + S-Adenosyl-L-homocysteine + Precorrin 4  (cytosol)

8. precorrin-4 C11-methyltransferase, EC 2.1.1.133
   S-Adenosyl-L-methionine + Precorrin 4 -> H+ + S-Adenosyl-L-homocysteine + Precorrin 5  (cytosol)

9. cob(I)yrinic acid a,c-diamide adenosyltransferase, EC 2.5.1.17
   ATP + H+ + Cob(I)yrinate a,c diamide -> Adenosyl cobyrinate diamide + Inorganic triphosphate  (cytosol)

10. uroporphyrinogen decarboxylase (uroporphyrinogen I), EC 4.1.1.37
   4 H+ + Uroporphyrinogen I -> 4 CO2 + Coproporphyrinogen I  (cytosol)

11. Mg-protoporphyrin IX magnesium-lyase, EC 6.6.1.1
   ATP + H2O + Protoporphyrin + magnesium <-> ADP + 3 H+ + Phosphate + Magnesium protoporphyrin  (cytosol)

12. S-adenosyl-L-methionine_magnesium-protoporphyrin-IX O-methyltransferase, EC 2.1.1.11
   S-Adenosyl-L-methionine + Magnesium protoporphyrin -> S-Adenosyl-L-homocysteine + Magnesium protoporphyrin monomethyl ester  (cytosol)

13. magnesium-protoporphyrin-IX 13-monomethyl ester,NADPH_h2o oxidoreductase (hydroxylating)
   H2O + Nicotinamide adenine dinucleotide phosphate + Magnesium protoporphyrin monomethyl ester -> H+ + Nicotinamide adenine dinucleotide phosphate - reduced + 13(1)-Hydroxy-magnesium-protoporphyrin IX 13-monomethyl ester  (cytosol)

14. magnesium-protoporphyrin-IX 13-monomethyl ester,NADPH_oxygen oxidoreductase (hydroxylating), EC 1.14.13.81
   H+ + O2 + Nicotinamide adenine dinucleotide phosphate - reduced + 13(1)-Hydroxy-magnesium-protoporphyrin IX 13-monomethyl ester -> 2 H2O + Nicotinamide adenine dinucleotide phosphate + 13(1)-Oxo-magnesium-protoporphyrin IX 13-monomethyl ester  (cytosol)

15. magnesium-protoporphyrin-IX 13-monomethyl ester NADPH_oxygen oxidoreductase (hydroxylating), EC 1.14.13.81
   H+ + O2 + Nicotinamide adenine dinucleotide phosphate - reduced + 13(1)-Oxo-magnesium-protoporphyrin IX 13-monomethyl ester -> 2 H2O + Nicotinamide adenine dinucleotide phosphate + Divinylprotochlorophyllide  (cytosol)

16. divinyl protochlorophyllide a 8-vinyl-reductase, EC 1.3.1.75
   H+ + Nicotinamide adenine dinucleotide phosphate - reduced + Divinylprotochlorophyllide -> Nicotinamide adenine dinucleotide phosphate + Protochlorophyllide  (cytosol)

17. magnesium-protoporphyrin-IX 13-monomethyl ester,NADPH
   Nicotinamide adenine dinucleotide phosphate + 13(1)-Oxo-magnesium-protoporphyrin IX 13-monomethyl ester -> H+ + Nicotinamide adenine dinucleotide phosphate - reduced + Divinylprotochlorophyllide  (cytosol)

18. magnesium-protoporphyrin-IX 13-monomethyl ester,NADPH
   Nicotinamide adenine dinucleotide phosphate + 13(1)-Hydroxy-magnesium-protoporphyrin IX 13-monomethyl ester -> H+ + Nicotinamide adenine dinucleotide phosphate - reduced + 13(1)-Oxo-magnesium-protoporphyrin IX 13-monomethyl ester  (cytosol)

19. magnesium-protoporphyrin-IX 13-monomethyl ester,NADPH_oxygen oxidoreductase (hydroxylating), EC 1.14.13.81
   H+ + O2 + Nicotinamide adenine dinucleotide phosphate - reduced + Magnesium protoporphyrin monomethyl ester -> H2O + Nicotinamide adenine dinucleotide phosphate + 13(1)-Hydroxy-magnesium-protoporphyrin IX 13-monomethyl ester  (cytosol)

Subsystem: Porphyrin and chlorophyll metabolism